One subsystem of AGORA2 Escherichia coli 2850400, a genome-scale metabolic model of Escherichia coli 2850400, version 2.01: 204 reactions and 73 genes (part 1 of 2).

1. 2-Acyl-1-(1-alkenyl)-sn-glycero-3-phosphate hydrolase
   2-Acyl-1-(1-Alkenyl)-Sn-Glycero-3-Phosphate + H2O <-> 1-Alkenyl-2-acylglycerol + 2 H+ + phosphate  (cytosol)
   Genes: WP_001388000.1

2. CDPcholine:1-alkenyl-2-acylglycerol cholinephosphotransferase
   1-Alkenyl-2-acylglycerol + CDPcholine <-> Choline plasmalogen + CMP + H+  (cytosol)
   Genes: WP_001297350.1

3. Acetyl-CoA:1-alkyl-sn-glycero-3-phosphate 2-O-acetyltransferase
   1-alkyl-sn-glycerol 3-phosphate(1-) + Acetyl-CoA + H+ <-> 2-Acetyl-1-alkyl-sn-glycero-3-phosphate + CoA  (cytosol)
   Genes: EC2850400_RS14215 or WP_000989417.1

4. 14-methyl-hexa-decanoyl-ACP[acyl-carrier-protein] transferase, EC 2.3.1.180
   14-methyl-hexa-decanoyl-ACP + CoA <-> acyl carrier protein + fa12coa,Anteiso-C17:0 CoA Anteisoheptadecanoyl-CoA  (cytosol)
   Genes: EC2850400_RS17795 or WP_001387724.1
   MetaNetX MNXR53361

5. 2-methylbutanoyl-CoA[acyl-carrier-protein] transferase, EC 2.3.1.180
   2-methylbutanoyl-CoA(4-) + acyl carrier protein <-> 2-methylbutanoyl-ACP,2-methylbutyryl-ACP + CoA  (cytosol)
   Genes: EC2850400_RS17795 or WP_001387724.1
   MetaNetX MNXR53357

6. 12-methyl-tetra-decanoyl-ACP[acyl-carrier-protein] transferase, EC 2.3.1.180
   12-methyl-tetra-decanoyl-ACP + CoA <-> acyl carrier protein + fa4coa,Anteiso-C15:0 CoA Anteisopentadecanoyl-CoA  (cytosol)
   Genes: EC2850400_RS17795 or WP_001387724.1
   MetaNetX MNXR53360

7. 2-methylpropionyl-CoA[acyl-carrier-protein] transferase, EC 2.3.1.180
   acyl carrier protein + isobutyryl-CoA(4-) <-> 2-methylpropionyl-ACP,isobutyryl-ACP + CoA  (cytosol)
   Genes: EC2850400_RS17795 or WP_001387724.1
   MetaNetX MNXR53359

8. 14-methyl-pentadecanoyl-ACP[acyl-carrier-protein] transferase, EC 2.3.1.180
   14-methyl-pentadecanoyl-ACP + CoA <-> acyl carrier protein + fa6coa,Iso-C16:0 CoA Isohexadecanoyl-CoA  (cytosol)
   Genes: WP_001387724.1 or EC2850400_RS17795
   MetaNetX MNXR53365

9. 15-methyl-hexa-decanoyl-ACP[acyl-carrier-protein] transferase, EC 2.3.1.180
   15-methyl-hexa-decanoyl-ACP + CoA <-> acyl carrier protein + fa11coa, Iso-C17:0 CoA Isoheptadecanoyl-CoA  (cytosol)
   Genes: EC2850400_RS17795 or WP_001387724.1
   MetaNetX MNXR53363

10. 13-methyl-tetra-decanoyl-ACP[acyl-carrier-protein] transferase, EC 2.3.1.180
   13-methyl-tetra-decanoyl-ACP + CoA <-> acyl carrier protein + fa3coa,Iso-C15:0 CoA Isopentadecanoyl-CoA  (cytosol)
   Genes: EC2850400_RS17795 or WP_001387724.1
   MetaNetX MNXR53362

11. 12-methyl-tridecanoyl-ACP[acyl-carrier-protein] transferase, EC 2.3.1.180
   12-methyl-tridecanoyl-ACP + CoA <-> acyl carrier protein + fa1coa,Iso-C14:0 CoA Isotetradecanoyl-CoA  (cytosol)
   Genes: WP_001387724.1 or EC2850400_RS17795
   MetaNetX MNXR53364

12. 3-methylbutanoyl-CoA[acyl-carrier-protein] transferase, EC 2.3.1.180
   acyl carrier protein + Isovaleryl-CoA <-> 3-methylbutanoyl-ACP,isovaleryl-ACP + CoA  (cytosol)
   Genes: EC2850400_RS17795 or WP_001387724.1
   MetaNetX MNXR53358

13. hexadecanoyl-ACP[acyl-carrier-protein] transferase, EC 2.3.1.180
   CoA + Palmitoyl-ACP (n-C16:0ACP) <-> acyl carrier protein + Palmitoyl-CoA (n-C16:0CoA)  (cytosol)
   Genes: WP_001387724.1 or EC2850400_RS17795
   MetaNetX MNXR78083

14. stearyl-ACP[acyl-carrier-protein] transferase, EC 2.3.1.180
   CoA + Octadecanoyl-ACP (n-C18:0ACP) <-> acyl carrier protein + Stearoyl-CoA (n-C18:0CoA)  (cytosol)
   Genes: EC2850400_RS17795 or WP_001387724.1
   MetaNetX MNXR53368

15. tetradecanoyl-ACP[acyl-carrier-protein] transferase, EC 2.3.1.180
   CoA + Myristoyl-ACP (n-C14:0ACP) <-> acyl carrier protein + Tetradecanoyl-CoA (n-C14:0CoA)  (cytosol)
   Genes: EC2850400_RS17795 or WP_001387724.1
   MetaNetX MNXR53366

16. myristoyl-1-acylglycerol-3-phosphate O-acyltransferase, EC 2.3.1.51
   1-tetradecanoyl-sn-glycerol 3-phosphate + Tetradecanoyl-CoA (n-C14:0CoA) -> CoA + 1,2-ditetradecanoyl-sn-glycerol 3-phosphate  (cytosol)
   Genes: WP_032196090.1 or WP_000965712.1 or EC2850400_RS07670
   MetaNetX MNXR94333

17. CDP-diacylglycerol synthetase (n-C14:0), EC 2.7.7.41
   CTP + H+ + 1,2-ditetradecanoyl-sn-glycerol 3-phosphate -> CDP-1,2-ditetradecanoylglycerol + Diphosphate  (cytosol)
   Genes: WP_000922446.1 or EC2850400_RS22600 or EC2850400_RS16255
   MetaNetX MNXR82152

18. CDP-Diacylglycerol pyrophostatase (n-C14:0), EC 3.6.1.26
   CDP-1,2-ditetradecanoylglycerol + H2O -> CMP + 2 H+ + 1,2-ditetradecanoyl-sn-glycerol 3-phosphate  (cytosol)
   Genes: EC2850400_RS04640
   MetaNetX MNXR81884

19. Phosphatidylglycerol synthase (n-C14:0), EC 2.7.8.5
   CDP-1,2-ditetradecanoylglycerol + Glycerol 3-phosphate -> CMP + H+ + Phosphatidylglycerophosphate (ditetradecanoyl, n-C14:0)  (cytosol)
   Genes: EC2850400_RS16260 or WP_001160187.1 or EC2850400_RS13205
   MetaNetX MNXR69693

20. phosphatidylglycerol phosphate phosphatase (n-C14:0), EC 3.1.3.27
   H2O + Phosphatidylglycerophosphate (ditetradecanoyl, n-C14:0) -> Phosphatidylglycerol (ditetradecanoyl, n-C14:0) + phosphate  (cytosol)
   Genes: (EC2850400_RS21470 or WP_001391104.1) or (EC2850400_RS16810 or WP_001715201.1)
   MetaNetX MNXR94243

21. myristoyl-cardiolipin synthase, EC 2.7.8.-
   2 Phosphatidylglycerol (ditetradecanoyl, n-C14:0) <-> cardiolipin (tetratetradecanoyl, n-C14:0) + Glycerol  (cytosol)
   Genes: EC2850400_RS16950 or EC2850400_RS19735
   MetaNetX MNXR94338

22. palmitoyl-cardiolipin synthase, EC 2.7.8.-
   2 Phosphatidylglycerol (dihexadecanoyl, n-C16:0) <-> cardiolipin (tetrahexadecanoyl, n-C16:0) + Glycerol  (cytosol)
   Genes: EC2850400_RS19735 or EC2850400_RS16950
   MetaNetX MNXR80553

23. stearoyl-cardiolipin synthase, EC 2.7.8.-
   2 Phosphatidylglycerol (dioctadecanoyl, n-C18:0) <-> cardiolipin (tetraoctadecanoyl, n-C18:0) + Glycerol  (cytosol)
   Genes: EC2850400_RS19735 or EC2850400_RS16950
   MetaNetX MNXR80555

24. anteisopentadecanoyl-cardiolipin synthase, EC 2.7.8.-
   2 Phosphatidylglycerol (12-methyl-tetradecanoyl, anteiso-C15) <-> cardiolipin (12-methyl-tetradecanoyl, anteiso-C15) + Glycerol  (cytosol)
   Genes: EC2850400_RS16950 or EC2850400_RS19735
   MetaNetX MNXR80560

25. anteisoheptadecanoyl-cardiolipin synthase, EC 2.7.8.-
   2 Phosphatidylglycerol (14-methyl-hexadecanoyl, anteiso-C17) <-> cardiolipin (14-methyl-hexadecanoyl, anteiso-C17) + Glycerol  (cytosol)
   Genes: EC2850400_RS16950 or EC2850400_RS19735
   MetaNetX MNXR80557

26. isotetradecanoyl-cardiolipin synthase, EC 2.7.8.-
   2 Phosphatidylglycerol (12-methyltridecanoyl, iso-C14) <-> cardiolipin (12-methyl-tridecanoyl, iso-C14) + Glycerol  (cytosol)
   Genes: EC2850400_RS19735 or EC2850400_RS16950
   MetaNetX MNXR80558

27. isopentadecanoyl-cardiolipin synthase, EC 2.7.8.-
   2 Phosphatidylglycerol (13-methyltetradecanoyl, iso-C15) <-> cardiolipin (13-methyl-tetradecanoyl, iso-C15) + Glycerol  (cytosol)
   Genes: EC2850400_RS19735 or EC2850400_RS16950
   MetaNetX MNXR80559

28. isohexadecanoyl-cardiolipin synthase, EC 2.7.8.-
   2 Phosphatidylglycerol (14-methylpentadecanoyl, iso-C16) <-> cardiolipin (14-methyl-pentadecanoyl, iso-C16) + Glycerol  (cytosol)
   Genes: EC2850400_RS19735 or EC2850400_RS16950
   MetaNetX MNXR80561

29. isoheptadecanoyl-cardiolipin synthase, EC 2.7.8.-
   2 Phosphatidylglycerol (15-methyl-hexadecanoyl, iso-C17) <-> cardiolipin (15-methyl-hexadecanoyl, iso-C17) + Glycerol  (cytosol)
   Genes: EC2850400_RS19735 or EC2850400_RS16950
   MetaNetX MNXR80556

30. Glycerol dehydrogenase, EC 1.1.1.6
   Glycerol + NAD+ -> glycerone + H+ + NADH  (cytosol)
   Genes: (EC2850400_RS03215 or EC2850400_RS20660 or WP_001715870.1) or (EC2850400_RS03215 or WP_001715870.1 or EC2850400_RS20660)
   MetaNetX MNXR69172

31. Glycerol Kinase, EC 2.7.1.30
   ATP + Glycerol -> ADP + Glycerol 3-phosphate + H+  (cytosol)
   Genes: WP_000136788.1 or EC2850400_RS04600
   Rhea 21647; KEGG R00847; MetaNetX MNXR100348

32. glycerol-3-phosphate acyltransferase (C12:0), EC 2.3.1.15
   Dodecanoyl-ACP (n-C12:0ACP) + Glycerol 3-phosphate -> 1-acyl-sn-glycerol 3-phosphate(2-) + acyl carrier protein  (cytosol)
   Genes: (WP_001272796.1 or EC2850400_RS02655) or (EC2850400_RS17805 and EC2850400_RS07490)
   MetaNetX MNXR55513

33. 1-tetradecanoyl-sn-glycerol 3-phosphate O-acyltransferase (n-C12:0), EC 2.3.1.51
   1-acyl-sn-glycerol 3-phosphate(2-) + Dodecanoyl-ACP (n-C12:0ACP) -> acyl carrier protein + 1,2-didodecanoyl-sn-glycerol 3-phosphate  (cytosol)
   Genes: WP_032196090.1 or EC2850400_RS07670 or WP_000965712.1
   MetaNetX MNXR68311

34. CDP-diacylglycerol synthetase (n-C12:0), EC 2.7.7.41
   CTP + H+ + 1,2-didodecanoyl-sn-glycerol 3-phosphate -> CDP-1,2-didodecanoylglycerol + Diphosphate  (cytosol)
   Genes: EC2850400_RS16255 or EC2850400_RS22600 or WP_000922446.1
   MetaNetX MNXR68647

35. CDP-Diacylglycerol pyrophostatase (n-C12:0), EC 3.6.1.26
   CDP-1,2-didodecanoylglycerol + H2O -> CMP + 2 H+ + 1,2-didodecanoyl-sn-glycerol 3-phosphate  (cytosol)
   Genes: EC2850400_RS04640
   MetaNetX MNXR68488

36. Phosphatidylglycerol synthase (n-C12:0), EC 2.7.8.5
   CDP-1,2-didodecanoylglycerol + Glycerol 3-phosphate -> CMP + H+ + Phosphatidylglycerophosphate (didodecanoyl, n-C12:0)  (cytosol)
   Genes: EC2850400_RS16260 or WP_001160187.1 or EC2850400_RS13205
   MetaNetX MNXR69692

37. phosphatidylglycerol phosphate phosphatase (n-C14:0), EC 3.1.3.27
   H2O + Phosphatidylglycerophosphate (didodecanoyl, n-C12:0) -> Phosphatidylglycerol (didodecanoyl, n-C12:0) + phosphate  (cytosol)
   Genes: (EC2850400_RS21470 or WP_001391104.1) or (EC2850400_RS16810 or WP_001715201.1)
   MetaNetX MNXR69680

38. Phosphatidylserine syntase (n-C12:0), EC 2.7.8.8
   CDP-1,2-didodecanoylglycerol + L-serine -> CMP + H+ + phosphatidylserine (didodecanoyl, n-C12:0)  (cytosol)
   Genes: EC2850400_RS02945
   MetaNetX MNXR69812

39. Phosphatidylserine decarboxylase (n-C12:0), EC 4.1.1.65
   H+ + phosphatidylserine (didodecanoyl, n-C12:0) -> CO2 + phosphatidylethanolamine (didodecanoyl, n-C12:0)  (cytosol)
   Genes: EC2850400_RS01995
   MetaNetX MNXR84034

40. Lysophospholipase L1 (2-acylglycerophosphotidate, n-C12:0), EC 3.1.1.5
   1-acyl-sn-glycerol 3-phosphate(2-) + H2O -> laurate + Glycerol 3-phosphate + H+  (cytosol)
   Genes: EC2850400_RS03395 or WP_000487654.1
   MetaNetX MNXR3269

41. glycerol-3-phosphate acyltransferase (C14:0), EC 2.3.1.15
   Glycerol 3-phosphate + Myristoyl-ACP (n-C14:0ACP) -> 1-tetradecanoyl-sn-glycerol 3-phosphate + acyl carrier protein  (cytosol)
   Genes: (EC2850400_RS02655 or WP_001272796.1) or (EC2850400_RS07490 and EC2850400_RS17805)
   MetaNetX MNXR69065

42. 1-tetradecanoyl-sn-glycerol 3-phosphate O-acyltransferase (n-C14:0), EC 2.3.1.51
   1-tetradecanoyl-sn-glycerol 3-phosphate + Myristoyl-ACP (n-C14:0ACP) -> acyl carrier protein + 1,2-ditetradecanoyl-sn-glycerol 3-phosphate  (cytosol)
   Genes: EC2850400_RS07670 or WP_000965712.1 or WP_032196090.1
   MetaNetX MNXR81582

43. Lysophospholipase L1 (2-acylglycerophosphotidate, n-C14:0), EC 3.1.1.5
   1-tetradecanoyl-sn-glycerol 3-phosphate + H2O -> Glycerol 3-phosphate + H+ + tetradecanoate (n-C14:0)  (cytosol)
   Genes: WP_000487654.1 or EC2850400_RS03395
   MetaNetX MNXR3270

44. glycerol-3-phosphate acyltransferase (C14:1), EC 2.3.1.15
   Glycerol 3-phosphate + cis-tetradec-7-enoyl-[acyl-carrier protein] (n-C14:1) -> 1-tetradec-7-enoyl-sn-glycerol 3-phosphate + acyl carrier protein  (cytosol)
   Genes: (EC2850400_RS02655 or WP_001272796.1) or (EC2850400_RS07490 and EC2850400_RS17805)
   MetaNetX MNXR69066

45. 1-tetradec-7-enoyl-sn-glycerol 3-phosphate O-acyltransferase (n-C14:1), EC 2.3.1.51
   1-tetradec-7-enoyl-sn-glycerol 3-phosphate + cis-tetradec-7-enoyl-[acyl-carrier protein] (n-C14:1) -> acyl carrier protein + 1,2-ditetradec-7-enoyl-sn-glycerol 3-phosphate  (cytosol)
   Genes: EC2850400_RS07670 or WP_000965712.1 or WP_032196090.1
   MetaNetX MNXR68313

46. CDP-diacylglycerol synthetase (n-C14:1), EC 2.7.7.41
   CTP + H+ + 1,2-ditetradec-7-enoyl-sn-glycerol 3-phosphate -> CDP-1,2-ditetradec-7-enoylglycerol + Diphosphate  (cytosol)
   Genes: EC2850400_RS16255 or EC2850400_RS22600 or WP_000922446.1
   MetaNetX MNXR68649

47. CDP-Diacylglycerol pyrophostatase (n-C14:1), EC 3.6.1.26
   CDP-1,2-ditetradec-7-enoylglycerol + H2O -> CMP + 2 H+ + 1,2-ditetradec-7-enoyl-sn-glycerol 3-phosphate  (cytosol)
   Genes: EC2850400_RS04640
   MetaNetX MNXR68490

48. Phosphatidylglycerol synthase (n-C14:1), EC 2.7.8.5
   CDP-1,2-ditetradec-7-enoylglycerol + Glycerol 3-phosphate -> CMP + H+ + Phosphatidylglycerophosphate (ditetradec-7-enoyl, n-C14:1)  (cytosol)
   Genes: EC2850400_RS13205 or EC2850400_RS16260 or WP_001160187.1
   MetaNetX MNXR69694

49. phosphatidylglycerol phosphate phosphatase (n-C14:1), EC 3.1.3.27
   H2O + Phosphatidylglycerophosphate (ditetradec-7-enoyl, n-C14:1) -> Phosphatidylglycerol (ditetradec-7-enoyl, n-C14:1) + phosphate  (cytosol)
   Genes: (WP_001391104.1 or EC2850400_RS21470) or (EC2850400_RS16810 or WP_001715201.1)
   MetaNetX MNXR94244

50. Phosphatidylserine syntase (n-C14:1), EC 2.7.8.8
   CDP-1,2-ditetradec-7-enoylglycerol + L-serine -> CMP + H+ + phosphatidylserine (ditetradec-7-enoyl, n-C14:1)  (cytosol)
   Genes: EC2850400_RS02945
   MetaNetX MNXR69814

51. Phosphatidylserine decarboxylase (n-C14:1), EC 4.1.1.65
   H+ + phosphatidylserine (ditetradec-7-enoyl, n-C14:1) -> CO2 + phosphatidylethanolamine (ditetradec-7-enoyl, n-C14:1)  (cytosol)
   Genes: EC2850400_RS01995
   MetaNetX MNXR94266

52. Lysophospholipase L1 (2-acylglycerophosphotidate, n-C14:1), EC 3.1.1.5
   1-tetradec-7-enoyl-sn-glycerol 3-phosphate + H2O -> Glycerol 3-phosphate + H+ + tetradecenoate (n-C14:1)  (cytosol)
   Genes: WP_000487654.1 or EC2850400_RS03395
   MetaNetX MNXR69333

53. glycerol-3-phosphate acyltransferase (C16:0), EC 2.3.1.15
   Glycerol 3-phosphate + Palmitoyl-ACP (n-C16:0ACP) -> 1-hexadecanoyl-sn-glycerol 3-phosphate + acyl carrier protein  (cytosol)
   Genes: (WP_001272796.1 or EC2850400_RS02655) or (EC2850400_RS17805 and EC2850400_RS07490)
   MetaNetX MNXR69067

54. palmitoyl-1-acylglycerol-3-phosphate O-acyltransferase, EC 2.3.1.51
   1-hexadecanoyl-sn-glycerol 3-phosphate + Palmitoyl-CoA (n-C16:0CoA) -> CoA + 1,2-dihexadecanoyl-sn-glycerol 3-phosphate  (cytosol)
   Genes: WP_032196090.1 or WP_000965712.1 or EC2850400_RS07670
   MetaNetX MNXR94332

55. CDP-diacylglycerol synthetase (n-C16:0), EC 2.7.7.41
   CTP + H+ + 1,2-dihexadecanoyl-sn-glycerol 3-phosphate -> CDP-1,2-dihexadecanoylglycerol + Diphosphate  (cytosol)
   Genes: EC2850400_RS22600 or EC2850400_RS16255 or WP_000922446.1
   MetaNetX MNXR82153

56. CDP-Diacylglycerol pyrophostatase (n-C16:0), EC 3.6.1.26
   CDP-1,2-dihexadecanoylglycerol + H2O -> CMP + 2 H+ + 1,2-dihexadecanoyl-sn-glycerol 3-phosphate  (cytosol)
   Genes: EC2850400_RS04640
   MetaNetX MNXR81885

57. Phosphatidylglycerol synthase (n-C16:0), EC 2.7.8.5
   CDP-1,2-dihexadecanoylglycerol + Glycerol 3-phosphate -> CMP + H+ + Phosphatidylglycerophosphate (dihexadecanoyl, n-C16:0)  (cytosol)
   Genes: EC2850400_RS13205 or EC2850400_RS16260 or WP_001160187.1
   MetaNetX MNXR69695

58. phosphatidylglycerol phosphate phosphatase (n-C16:0), EC 3.1.3.27
   H2O + Phosphatidylglycerophosphate (dihexadecanoyl, n-C16:0) -> Phosphatidylglycerol (dihexadecanoyl, n-C16:0) + phosphate  (cytosol)
   Genes: (EC2850400_RS21470 or WP_001391104.1) or (EC2850400_RS16810 or WP_001715201.1)
   MetaNetX MNXR69683

59. Phosphatidylserine syntase (n-C16:0), EC 2.7.8.8
   CDP-1,2-dihexadecanoylglycerol + L-serine -> CMP + H+ + phosphatidylserine (dihexadecanoyl, n-C16:0)  (cytosol)
   Genes: EC2850400_RS02945
   MetaNetX MNXR69815

60. Phosphatidylserine decarboxylase (n-C16:0), EC 4.1.1.65
   H+ + phosphatidylserine (dihexadecanoyl, n-C16:0) -> CO2 + phosphatidylethanolamine (dihexadecanoyl, n-C16:0)  (cytosol)
   Genes: EC2850400_RS01995
   MetaNetX MNXR69804

61. 1-hexadecanoyl-sn-glycerol 3-phosphate O-acyltransferase (n-C16:0), EC 2.3.1.51
   1-hexadecanoyl-sn-glycerol 3-phosphate + Palmitoyl-ACP (n-C16:0ACP) -> acyl carrier protein + 1,2-dihexadecanoyl-sn-glycerol 3-phosphate  (cytosol)
   Genes: WP_000965712.1 or EC2850400_RS07670 or WP_032196090.1
   MetaNetX MNXR81583

62. Lysophospholipase L1 (2-acylglycerophosphotidate, n-C16:0), EC 3.1.1.5
   1-hexadecanoyl-sn-glycerol 3-phosphate + H2O -> Glycerol 3-phosphate + H+ + Hexadecanoate (n-C16:0)  (cytosol)
   Genes: EC2850400_RS03395 or WP_000487654.1
   MetaNetX MNXR69334

63. glycerol-3-phosphate acyltransferase (C16:1), EC 2.3.1.15
   Glycerol 3-phosphate + cis-hexadec-9-enoyl-[acyl-carrier protein] (n-C16:1) -> 1-hexadec-9-enoyl-sn-glycerol 3-phosphate + acyl carrier protein  (cytosol)
   Genes: (WP_001272796.1 or EC2850400_RS02655) or (EC2850400_RS17805 and EC2850400_RS07490)
   MetaNetX MNXR82925

64. 1-hexadec-7-enoyl-sn-glycerol 3-phosphate O-acyltransferase (n-C16:1), EC 2.3.1.51
   1-hexadec-9-enoyl-sn-glycerol 3-phosphate + cis-hexadec-9-enoyl-[acyl-carrier protein] (n-C16:1) -> acyl carrier protein + 1,2-dihexadec-9-enoyl-sn-glycerol 3-phosphate  (cytosol)
   Genes: WP_000965712.1 or EC2850400_RS07670 or WP_032196090.1
   MetaNetX MNXR81585

65. CDP-diacylglycerol synthetase (n-C16:1), EC 2.7.7.41
   CTP + H+ + 1,2-dihexadec-9-enoyl-sn-glycerol 3-phosphate -> CDP-1,2-dihexadec-9-enoylglycerol + Diphosphate  (cytosol)
   Genes: WP_000922446.1 or EC2850400_RS22600 or EC2850400_RS16255
   MetaNetX MNXR68652

66. CDP-Diacylglycerol pyrophostatase (n-C16:1), EC 3.6.1.26
   CDP-1,2-dihexadec-9-enoylglycerol + H2O -> CMP + 2 H+ + 1,2-dihexadec-9-enoyl-sn-glycerol 3-phosphate  (cytosol)
   Genes: EC2850400_RS04640
   MetaNetX MNXR68493

67. Phosphatidylglycerol synthase (n-C16:1), EC 2.7.8.5
   CDP-1,2-dihexadec-9-enoylglycerol + Glycerol 3-phosphate -> CMP + H+ + Phosphatidylglycerophosphate (dihexadec-9-enoyl, n-C16:1)  (cytosol)
   Genes: EC2850400_RS16260 or WP_001160187.1 or EC2850400_RS13205
   MetaNetX MNXR69697

68. phosphatidylglycerol phosphate phosphatase (n-C16:1), EC 3.1.3.27
   H2O + Phosphatidylglycerophosphate (dihexadec-9-enoyl, n-C16:1) -> Phosphatidylglycerol (dihexadec-9-enoyl, n-C16:1) + phosphate  (cytosol)
   Genes: (EC2850400_RS21470 or WP_001391104.1) or (EC2850400_RS16810 or WP_001715201.1)
   MetaNetX MNXR69685

69. Phosphatidylserine syntase (n-C16:1), EC 2.7.8.8
   CDP-1,2-dihexadec-9-enoylglycerol + L-serine -> CMP + H+ + phosphatidylserine (dihexadec-9-enoyl, n-C16:1)  (cytosol)
   Genes: EC2850400_RS02945
   MetaNetX MNXR69816

70. Phosphatidylserine decarboxylase (n-C16:1), EC 4.1.1.65
   H+ + phosphatidylserine (dihexadec-9-enoyl, n-C16:1) -> CO2 + phosphatidylethanolamine (dihexadec-9enoyl, n-C16:1)  (cytosol)
   Genes: EC2850400_RS01995
   MetaNetX MNXR84036

71. Lysophospholipase L1 (2-acylglycerophosphotidate, n-C16:1), EC 3.1.1.5
   1-hexadec-9-enoyl-sn-glycerol 3-phosphate + H2O -> Glycerol 3-phosphate + H+ + Hexadecenoate (n-C16:1)  (cytosol)
   Genes: EC2850400_RS03395 or WP_000487654.1
   MetaNetX MNXR80380

72. glycerol-3-phosphate acyltransferase (C18:0), EC 2.3.1.15
   Glycerol 3-phosphate + Octadecanoyl-ACP (n-C18:0ACP) -> 1-octadecanoyl-sn-glycerol 3-phosphate + acyl carrier protein  (cytosol)
   Genes: (WP_001272796.1 or EC2850400_RS02655) or (EC2850400_RS17805 and EC2850400_RS07490)
   MetaNetX MNXR82926

73. stearoyl-1-acylglycerol-3-phosphate O-acyltransferase, EC 2.3.1.51
   1-octadecanoyl-sn-glycerol 3-phosphate + Stearoyl-CoA (n-C18:0CoA) -> CoA + 1,2-dioctadecanoyl-sn-glycerol 3-phosphate  (cytosol)
   Genes: WP_000965712.1 or EC2850400_RS07670 or WP_032196090.1
   MetaNetX MNXR94334

74. CDP-diacylglycerol synthetase (n-C18:0), EC 2.7.7.41
   CTP + H+ + 1,2-dioctadecanoyl-sn-glycerol 3-phosphate -> CDP-1,2-dioctadecanoylglycerol + Diphosphate  (cytosol)
   Genes: EC2850400_RS16255 or EC2850400_RS22600 or WP_000922446.1
   MetaNetX MNXR82154

75. CDP-Diacylglycerol pyrophostatase (n-C18:0), EC 3.6.1.26
   CDP-1,2-dioctadecanoylglycerol + H2O -> CMP + 2 H+ + 1,2-dioctadecanoyl-sn-glycerol 3-phosphate  (cytosol)
   Genes: EC2850400_RS04640
   MetaNetX MNXR81886

76. Phosphatidylglycerol synthase (n-C18:0), EC 2.7.8.5
   CDP-1,2-dioctadecanoylglycerol + Glycerol 3-phosphate -> CMP + H+ + Phosphatidylglycerophosphate (dioctadecanoyl, n-C18:0)  (cytosol)
   Genes: EC2850400_RS13205 or EC2850400_RS16260 or WP_001160187.1
   MetaNetX MNXR69698

77. phosphatidylglycerol phosphate phosphatase (n-C18:0), EC 3.1.3.27
   H2O + Phosphatidylglycerophosphate (dioctadecanoyl, n-C18:0) -> Phosphatidylglycerol (dioctadecanoyl, n-C18:0) + phosphate  (cytosol)
   Genes: (WP_001391104.1 or EC2850400_RS21470) or (WP_001715201.1 or EC2850400_RS16810)
   MetaNetX MNXR69686

78. Phosphatidylserine syntase (n-C18:0), EC 2.7.8.8
   CDP-1,2-dioctadecanoylglycerol + L-serine -> CMP + H+ + phosphatidylserine (dioctadecanoyl, n-C18:0)  (cytosol)
   Genes: EC2850400_RS02945
   MetaNetX MNXR69817

79. Phosphatidylserine decarboxylase (n-C18:0), EC 4.1.1.65
   H+ + phosphatidylserine (dioctadecanoyl, n-C18:0) -> CO2 + phosphatidylethanolamine (dioctadecanoyl, n-C18:0)  (cytosol)
   Genes: EC2850400_RS01995
   MetaNetX MNXR69806

80. 1-octadecanoyl-sn-glycerol 3-phosphate O-acyltransferase (n-C18:0), EC 2.3.1.51
   1-octadecanoyl-sn-glycerol 3-phosphate + Octadecanoyl-ACP (n-C18:0ACP) -> acyl carrier protein + 1,2-dioctadecanoyl-sn-glycerol 3-phosphate  (cytosol)
   Genes: EC2850400_RS07670 or WP_000965712.1 or WP_032196090.1
   MetaNetX MNXR81586

81. Lysophospholipase L1 (2-acylglycerophosphotidate, n-C18:0), EC 3.1.1.5
   1-octadecanoyl-sn-glycerol 3-phosphate + H2O -> Glycerol 3-phosphate + H+ + octadecanoate (n-C18:0)  (cytosol)
   Genes: WP_000487654.1 or EC2850400_RS03395
   MetaNetX MNXR69336

82. glycerol-3-phosphate acyltransferase (C18:1), EC 2.3.1.15
   Glycerol 3-phosphate + cis-octadec-11-enoyl-[acyl-carrier protein] (n-C18:1) -> 1-octadec-11-enoyl-sn-glycerol 3-phosphate + acyl carrier protein  (cytosol)
   Genes: (EC2850400_RS02655 or WP_001272796.1) or (EC2850400_RS07490 and EC2850400_RS17805)
   MetaNetX MNXR82928

83. 1-octadec-7-enoyl-sn-glycerol 3-phosphate O-acyltransferase (n-C18:1), EC 2.3.1.51
   1-octadec-11-enoyl-sn-glycerol 3-phosphate + cis-octadec-11-enoyl-[acyl-carrier protein] (n-C18:1) -> acyl carrier protein + 1,2-dioctadec-11-enoyl-sn-glycerol 3-phosphate  (cytosol)
   Genes: WP_032196090.1 or WP_000965712.1 or EC2850400_RS07670
   MetaNetX MNXR81588

84. CDP-diacylglycerol synthetase (n-C18:1), EC 2.7.7.41
   CTP + H+ + 1,2-dioctadec-11-enoyl-sn-glycerol 3-phosphate -> CDP-1,2-dioctadec-11-enoylglycerol + Diphosphate  (cytosol)
   Genes: EC2850400_RS16255 or EC2850400_RS22600 or WP_000922446.1
   MetaNetX MNXR68654

85. CDP-Diacylglycerol pyrophostatase (n-C18:1), EC 3.6.1.26
   CDP-1,2-dioctadec-11-enoylglycerol + H2O -> CMP + 2 H+ + 1,2-dioctadec-11-enoyl-sn-glycerol 3-phosphate  (cytosol)
   Genes: EC2850400_RS04640
   MetaNetX MNXR68495

86. Phosphatidylglycerol synthase (n-C18:1), EC 2.7.8.5
   CDP-1,2-dioctadec-11-enoylglycerol + Glycerol 3-phosphate -> CMP + H+ + Phosphatidylglycerophosphate (dioctadec-11-enoyl, n-C18:1)  (cytosol)
   Genes: EC2850400_RS13205 or EC2850400_RS16260 or WP_001160187.1
   MetaNetX MNXR69699

87. phosphatidylglycerol phosphate phosphatase (n-C18:1), EC 3.1.3.27
   H2O + Phosphatidylglycerophosphate (dioctadec-11-enoyl, n-C18:1) -> Phosphatidylglycerol (dioctadec-11-enoyl, n-C18:1) + phosphate  (cytosol)
   Genes: (WP_001391104.1 or EC2850400_RS21470) or (WP_001715201.1 or EC2850400_RS16810)
   MetaNetX MNXR69687

88. Phosphatidylserine syntase (n-C18:1), EC 2.7.8.8
   CDP-1,2-dioctadec-11-enoylglycerol + L-serine -> CMP + H+ + phosphatidylserine (dioctadec-11-enoyl, n-C18:1)  (cytosol)
   Genes: EC2850400_RS02945
   MetaNetX MNXR69818

89. Phosphatidylserine decarboxylase (n-C18:1), EC 4.1.1.65
   H+ + phosphatidylserine (dioctadec-11-enoyl, n-C18:1) -> CO2 + phosphatidylethanolamine (dioctadec-11-enoyl, n-C18:1)  (cytosol)
   Genes: EC2850400_RS01995
   MetaNetX MNXR69807

90. Lysophospholipase L1 (2-acylglycerophosphotidate, n-C18:1), EC 3.1.1.5
   1-octadec-11-enoyl-sn-glycerol 3-phosphate + H2O -> Glycerol 3-phosphate + H+ + octadecenoate (n-C18:1)  (cytosol)
   Genes: WP_000487654.1 or EC2850400_RS03395
   MetaNetX MNXR69337

91. anteisopentadecanoyl-glycerol-3-phosphate O-acyltransferase, EC 2.3.1.15
   fa4coa,Anteiso-C15:0 CoA Anteisopentadecanoyl-CoA + Glycerol 3-phosphate + H+ -> 1-anteisopentadecanoyl-sn-glycerol 3-phosphate (12-methyl-tetradecanoyl, anteiso-C15) + CoA  (cytosol)
   Genes: (EC2850400_RS02655 or WP_001272796.1) or (EC2850400_RS17805 and EC2850400_RS07490)
   MetaNetX MNXR28666

92. anteisopentadecanoyl-1-acylglycerol-3-phosphate O-acyltransferase, EC 2.3.1.51
   1-anteisopentadecanoyl-sn-glycerol 3-phosphate (12-methyl-tetradecanoyl, anteiso-C15) + fa4coa,Anteiso-C15:0 CoA Anteisopentadecanoyl-CoA -> CoA + H+ + 1,2-dianteisopentadecanoyl-sn-glycerol 3-phosphate (12-methyl-tetradecanoyl, anteiso-C15)  (cytosol)
   Genes: EC2850400_RS07670 or WP_000965712.1 or WP_032196090.1
   MetaNetX MNXR28675

93. anteisopentadecanoyl-phosphatidate cytidylyltransferase, EC 2.7.7.41
   CTP + H+ + 1,2-dianteisopentadecanoyl-sn-glycerol 3-phosphate (12-methyl-tetradecanoyl, anteiso-C15) -> CDP-1,2-dianteisopentadecanoylglycerol (12-methyl-tetradecanoyl, anteiso-C15) + Diphosphate  (cytosol)
   Genes: EC2850400_RS16255 or EC2850400_RS22600 or WP_000922446.1
   MetaNetX MNXR80505

94. anteisopentadecanoyl-CDPdiacylglycerolsn-glycerol-3-phosphate 3-phosphatidyltransferase, EC 2.7.8.5
   CDP-1,2-dianteisopentadecanoylglycerol (12-methyl-tetradecanoyl, anteiso-C15) + Glycerol 3-phosphate -> CMP + H+ + Phosphatidylglycerophosphate (12-methyl-tetradecanoyl, anteiso-C15)  (cytosol)
   Genes: EC2850400_RS13205 or WP_001160187.1 or EC2850400_RS16260
   MetaNetX MNXR28720

95. anteisopentadecanoyl-Phosphatidylglycerophosphate phosphohydrolase, EC 3.1.3.27
   H2O + Phosphatidylglycerophosphate (12-methyl-tetradecanoyl, anteiso-C15) -> Phosphatidylglycerol (12-methyl-tetradecanoyl, anteiso-C15) + phosphate  (cytosol)
   Genes: (WP_001391104.1 or EC2850400_RS21470) or (WP_001715201.1 or EC2850400_RS16810)
   MetaNetX MNXR28726

96. anteisopentadecanoyl-CDPdiacylglycerol-serine O-phosphatidyltransferase, EC 2.7.8.8
   CDP-1,2-dianteisopentadecanoylglycerol (12-methyl-tetradecanoyl, anteiso-C15) + L-serine -> CMP + H+ + Phosphatidylserine (12-methyl-tetradecanoyl, anteiso-C15)  (cytosol)
   Genes: EC2850400_RS02945
   MetaNetX MNXR28687

97. anteisopentadecanoyl-phosphatidylserine decarboxylase, EC 4.1.1.65
   H+ + Phosphatidylserine (12-methyl-tetradecanoyl, anteiso-C15) -> CO2 + Phosphatidylethanolamine (12-methyl-tetradecanoyl, anteiso-C15)  (cytosol)
   Genes: EC2850400_RS01995
   MetaNetX MNXR28693

98. anteisoheptadecanoyl-glycerol-3-phosphate O-acyltransferase, EC 2.3.1.15
   fa12coa,Anteiso-C17:0 CoA Anteisoheptadecanoyl-CoA + Glycerol 3-phosphate -> 1-anteisoheptadecanoyl-sn-glycerol 3-phosphate (14-methyl-hexadecanoyl, anteiso-C17) + CoA  (cytosol)
   Genes: (WP_001272796.1 or EC2850400_RS02655) or (EC2850400_RS07490 and EC2850400_RS17805)
   MetaNetX MNXR28663

99. anteisoheptadecanoyl-1-acylglycerol-3-phosphate O-acyltransferase, EC 2.3.1.51
   1-anteisoheptadecanoyl-sn-glycerol 3-phosphate (14-methyl-hexadecanoyl, anteiso-C17) + fa12coa,Anteiso-C17:0 CoA Anteisoheptadecanoyl-CoA -> CoA + 1,2-dianteisoheptadecanoyl-sn-glycerol 3-phosphate (14-methyl-hexadecanoyl, anteiso-C17)  (cytosol)
   Genes: WP_032196090.1 or WP_000965712.1 or EC2850400_RS07670
   MetaNetX MNXR28671

100. anteisoheptadecanoyl-phosphatidate cytidylyltransferase, EC 2.7.7.41
   CTP + H+ + 1,2-dianteisoheptadecanoyl-sn-glycerol 3-phosphate (14-methyl-hexadecanoyl, anteiso-C17) -> CDP-1,2-dianteisoheptadecanoylglycerol (14-methyl-hexadecanoyl, anteiso-C17) + Diphosphate  (cytosol)
   Genes: WP_000922446.1 or EC2850400_RS22600 or EC2850400_RS16255
   MetaNetX MNXR80502

101. anteisoheptadecanoyl-CDPdiacylglycerolsn-glycerol-3-phosphate 3-phosphatidyltransferase, EC 2.7.8.5
   CDP-1,2-dianteisoheptadecanoylglycerol (14-methyl-hexadecanoyl, anteiso-C17) + Glycerol 3-phosphate -> CMP + H+ + Phosphatidylglycerophosphate (14-methyl-hexadecanoyl, anteiso-C17)  (cytosol)
   Genes: WP_001160187.1 or EC2850400_RS16260 or EC2850400_RS13205
   MetaNetX MNXR28717

102. anteisoheptadecanoyl-Phosphatidylglycerophosphate phosphohydrolase, EC 3.1.3.27
   H2O + Phosphatidylglycerophosphate (14-methyl-hexadecanoyl, anteiso-C17) -> Phosphatidylglycerol (14-methyl-hexadecanoyl, anteiso-C17) + phosphate  (cytosol)
   Genes: (EC2850400_RS21470 or WP_001391104.1) or (WP_001715201.1 or EC2850400_RS16810)
   MetaNetX MNXR28723

103. anteisoheptadecanoyl-CDPdiacylglycerol-serine O-phosphatidyltransferase, EC 2.7.8.8
   CDP-1,2-dianteisoheptadecanoylglycerol (14-methyl-hexadecanoyl, anteiso-C17) + L-serine -> CMP + H+ + Phosphatidylserine (14-methyl-hexadecanoyl, anteiso-C17)  (cytosol)
   Genes: EC2850400_RS02945
   MetaNetX MNXR28684

Subsystem: Glycerophospholipid metabolism